One subsystem of 1262911.0 (lanl/friendlyNets), a genome-scale metabolic model of Oscillibacter sp. CAG:241: 4 reactions and 5 genes.
The model file names no subsystems; reactions are grouped by the subsystem or pathway that their identifiers have in BiGG, VMH, KEGG or MetaCyc, so a group may be only a fragment of its pathway.

- L-Lysine <=> L-beta-Lysine in the cytosol. L-Lysine 2,3-aminomutase (EC 5.4.3.2), encoded by CDB25379.1.
- L-beta-Lysine <=> (3S,5S)-3,5-Diaminocaproate in the cytosol. (3S)-3,6-Diaminohexanoate 5,6-aminomutase (EC 5.4.3.3), encoded by CDB25383.1 or CDB25381.1.
- Acetoacetate + Butyryl-CoA <=> Butyrate + Acetoacetyl-CoA in the cytosol. Butanoyl-CoA:acetoacetate CoA-transferase (EC 2.8.3.9), encoded by CDB25384.1 or CDB25385.1.
- 2-Oxo-6-aminocaproate => delta1-Piperideine-2-carboxylate + H2O + H+ in the cytosol. 6-Amino-2-oxohexanoate cyclation, no gene assigned.

Genes: CDB25379.1, CDB25384.1, CDB25385.1, CDB25383.1, CDB25381.1

Subsystem: Lysine degradation